One subsystem of 1919250.0 (lanl/friendlyNets), a genome-scale metabolic model of Truepera sp. bin119: 19 reactions and 18 genes.
The model file names no subsystems; reactions are grouped by the subsystem or pathway that their identifiers have in BiGG, VMH, KEGG or MetaCyc, so a group may be only a fragment of its pathway.

1. ATP:D-ribose 5-phosphotransferase, EC 2.7.1.15
   ATP + D-Ribose => ADP + H+ + ribose-5-phosphate  (cytosol)
   Genes: MCY4355510.1 or MCY4355256.1 or MCY4353873.1

2. D-ribose-5-phosphate aldose-ketose-isomerase, EC 5.3.1.6
   ribose-5-phosphate <=> D-Ribulose5-phosphate  (cytosol)
   Genes: MCY4353956.1

3. D-Ribulose-5-phosphate 3-epimerase, EC 5.1.3.1
   D-Ribulose5-phosphate <=> D-Xylulose5-phosphate  (cytosol)
   Genes: MCY4354650.1

4. Sedoheptulose-7-phosphate:D-glyceraldehyde-3-phosphate glycolaldehyde transferase, EC 2.2.1.1
   Glyceraldehyde3-phosphate + Sedoheptulose7-phosphate <=> ribose-5-phosphate + D-Xylulose5-phosphate  (cytosol)
   Genes: MCY4355341.1 or MCY4355017.1

5. ATP:D-ribose-5-phosphate diphosphotransferase, EC 2.7.6.1
   ATP + ribose-5-phosphate <=> AMP + H+ + PRPP  (cytosol)
   Genes: MCY4353718.1

6. D-Ribose 1,5-phosphomutase, EC 5.4.2.2, 5.4.2.7
   Ribose 1-phosphate <=> ribose-5-phosphate  (cytosol)
   Genes: MCY4355208.1

7. D-arabino-hex-3-ulose-6-phosphate formaldehyde-lyase (D-ribulose-5-phosphate-forming), EC 4.1.2.43
   Formaldehyde + D-Ribulose5-phosphate => D-arabino-6-Phospho-hex-3-ulose  (cytosol)

8. D-arabino-hex-3-ulose-6-phosphate isomerase, EC 5.3.1.27
   D-arabino-6-Phospho-hex-3-ulose => 6-O-phosphonato-beta-D-fructofuranose  (cytosol)

9. ATP:2-dehydro-3-deoxy-D-gluconate 6-phosphotransferase, EC 2.7.1.178, 2.7.1.45
   2-keto-3-deoxygluconate + ATP => 2-Keto-3-deoxy-6-phosphogluconate + ADP + H+  (cytosol)
   Genes: MCY4354064.1

10. ATP:(R)-glycerate 2-phosphotransferase, EC 2.7.1.-, 2.7.1.165, 2.7.1.31
   ATP + Glycerate => ADP + H+ + 2-Phospho-D-glycerate  (cytosol)
   Genes: MCY4354032.1

11. 6-Phospho-D-glucono-1,5-lactone lactonohydrolase, EC 3.1.1.31
   6-phospho-D-glucono-1-5-lactone + H2O => H+ + 6-Phospho-D-gluconate  (cytosol)
   Genes: MCY4355307.1

12. 6-Phospho-D-gluconate:NADP+ 2-oxidoreductase (decarboxylating), EC 1.1.1.351, 1.1.1.44
   NADP + 6-Phospho-D-gluconate => NADPH + CO2 + D-Ribulose5-phosphate  (cytosol)
   Genes: MCY4353371.1

13. 2-Deoxy-D-ribose 1-phosphate 1,5-phosphomutase, EC 5.4.2.7
   deoxyribose-1-phosphate <=> deoxyribose-5-phosphate  (cytosol)
   Genes: MCY4355208.1

14. 2-deoxy-D-ribose-5-phosphate acetaldehyde-lyase (D-glyceraldehyde-3-phosphate-forming), EC 4.1.2.4
   deoxyribose-5-phosphate <=> Acetaldehyde + Glyceraldehyde3-phosphate  (cytosol)
   Genes: MCY4354201.1

15. sedoheptulose-7-phosphate:D-glyceraldehyde-3-phosphate glyceronetransferase, EC 2.2.1.2
   Sedoheptulose7-phosphate + Glyceraldehyde3-phosphate <=> D-fructose-6-phosphate + D-Erythrose4-phosphate  (cytosol)
   Genes: MCY4354823.1

16. TRANSALDOL-RXN, EC 2.2.1.2
   Glyceraldehyde3-phosphate + Sedoheptulose7-phosphate => D-Erythrose4-phosphate + 6-O-phosphonato-beta-D-fructofuranose  (cytosol)

17. Deoxyribokinase, EC 2.7.1.15
   ADP + H+ + deoxyribose-5-phosphate <=> Thyminose + ATP  (cytosol)
   Genes: MCY4355510.1 or MCY4355256.1 or MCY4353873.1

18. D-Glucono-1,5-lactone lactonohydrolase, EC 3.1.1.17
   Gluconolactone + H2O => H+ + GLCN  (cytosol)
   Genes: MCY4354832.1 or MCY4355701.1

19. ATP:D-Gluconate 6-phosphotransferase, EC 2.7.1.12
   ATP + GLCN => ADP + H+ + 6-Phospho-D-gluconate  (cytosol)
   Genes: MCY4355748.1

Genes: MCY4353956.1, MCY4355510.1, MCY4355256.1, MCY4353873.1, MCY4354064.1, MCY4354650.1, MCY4354032.1, MCY4355307.1, MCY4354823.1, MCY4355208.1, MCY4354201.1, MCY4353718.1, MCY4353371.1, MCY4355341.1, MCY4355017.1, MCY4355748.1, MCY4354832.1, MCY4355701.1

Subsystem: Pentose phosphate pathway